# Fatty acid metabolism - Marinomonas primoryensis
KEGG pathway mpri01212
Organism: Marinomonas primoryensis (Prokaryotes > Bacteria > other Gammaproteobacteria > Marinomonas)
The steps and any description are KEGG's general ones. This genome's genes are matched to them by orthology.
Class: Pathway map

Fatty acid biosynthesis, elongation (module M00083, complete in this genome)
1) Acetyl-[acyl-carrier protein] + Malonyl-[acyl-carrier protein] => Acetoacetyl-[acp]. Acetyl-[acyl-carrier protein] + Malonyl-[acyl-carrier protein] <=> Acetoacetyl-[acp] + CO2 + Acyl-carrier protein (R04355, EC 2.3.1.179, 2.3.1.41). Catalysed by 3-oxoacyl-[acyl-carrier-protein] synthase I: fabF (MP3633_0491), fabB (MP3633_3595); 3-oxoacyl-[acyl-carrier-protein] synthase II: MP3633_0041, MP3633_0488, MP3633_1910.
2) Acetoacetyl-[acp] => (3R)-3-Hydroxybutanoyl-[acyl-carrier protein]. (3R)-3-Hydroxybutanoyl-[acyl-carrier protein] + NADP+ <=> Acetoacetyl-[acp] + NADPH + H+ (R04533, EC 1.1.1.100). Catalysed by 3-oxoacyl-[acyl-carrier protein] reductase: MP3633_0489, fabG (MP3633_1908).
3) (3R)-3-Hydroxybutanoyl-[acyl-carrier protein] => But-2-enoyl-[acyl-carrier protein]. (3R)-3-Hydroxybutanoyl-[acyl-carrier protein] <=> But-2-enoyl-[acyl-carrier protein] + H2O (R04428, EC 4.2.1.59). Catalysed by 3-hydroxyacyl-[acyl-carrier protein] dehydratase / trans-2-decenoyl-[acyl-carrier protein] isomerase: fabA (MP3633_3594); 3-hydroxyacyl-[acyl-carrier-protein] dehydratase: fabZ (MP3633_2761).
4) But-2-enoyl-[acyl-carrier protein] => Butyryl-[acp]. Butyryl-[acp] + NAD+ <=> But-2-enoyl-[acyl-carrier protein] + NADH + H+ (R04429, EC 1.3.1.9). Catalysed by enoyl-[acyl-carrier protein] reductase / trans-2-enoyl-CoA reductase (NAD+): MP3633_1342.
5) Butyryl-[acp] + Malonyl-[acyl-carrier protein] => 3-Oxohexanoyl-[acp]. Butyryl-[acp] + Malonyl-[acyl-carrier protein] <=> 3-Oxohexanoyl-[acp] + CO2 + Acyl-carrier protein (R04952, EC 2.3.1.179, 2.3.1.41). Catalysed by 3-oxoacyl-[acyl-carrier-protein] synthase I: fabF, fabB; 3-oxoacyl-[acyl-carrier-protein] synthase II: MP3633_0041, MP3633_0488, MP3633_1910.
6) 3-Oxohexanoyl-[acp] => (3R)-3-Hydroxyhexanoyl-[acyl-carrier protein]. (3R)-3-Hydroxyhexanoyl-[acyl-carrier protein] + NADP+ <=> 3-Oxohexanoyl-[acp] + NADPH + H+ (R04953, EC 1.1.1.100). Catalysed by 3-oxoacyl-[acyl-carrier protein] reductase: MP3633_0489, fabG.
7) (3R)-3-Hydroxyhexanoyl-[acyl-carrier protein] => trans-Hex-2-enoyl-[acp]. (3R)-3-Hydroxyhexanoyl-[acyl-carrier protein] <=> trans-Hex-2-enoyl-[acp] + H2O (R04954, EC 4.2.1.59). Catalysed by 3-hydroxyacyl-[acyl-carrier protein] dehydratase / trans-2-decenoyl-[acyl-carrier protein] isomerase: fabA; 3-hydroxyacyl-[acyl-carrier-protein] dehydratase: fabZ.
8) trans-Hex-2-enoyl-[acp] => Hexanoyl-[acp]. Hexanoyl-[acp] + NAD+ <=> trans-Hex-2-enoyl-[acp] + NADH + H+ (R04955, EC 1.3.1.9). Catalysed by enoyl-[acyl-carrier protein] reductase / trans-2-enoyl-CoA reductase (NAD+): MP3633_1342.
9) Hexanoyl-[acp] + Malonyl-[acyl-carrier protein] => 3-Oxooctanoyl-[acp]. Hexanoyl-[acp] + Malonyl-[acyl-carrier protein] <=> 3-Oxooctanoyl-[acp] + CO2 + Acyl-carrier protein (R04957, EC 2.3.1.179, 2.3.1.41). Catalysed by 3-oxoacyl-[acyl-carrier-protein] synthase I: fabF, fabB; 3-oxoacyl-[acyl-carrier-protein] synthase II: MP3633_0041, MP3633_0488, MP3633_1910.
10) 3-Oxooctanoyl-[acp] => (3R)-3-Hydroxyoctanoyl-[acyl-carrier protein]. (3R)-3-Hydroxyoctanoyl-[acyl-carrier protein] + NADP+ <=> 3-Oxooctanoyl-[acp] + NADPH + H+ (R04536, EC 1.1.1.100). Catalysed by 3-oxoacyl-[acyl-carrier protein] reductase: MP3633_0489, fabG.
11) (3R)-3-Hydroxyoctanoyl-[acyl-carrier protein] => trans-Oct-2-enoyl-[acp]. (3R)-3-Hydroxyoctanoyl-[acyl-carrier protein] <=> trans-Oct-2-enoyl-[acp] + H2O (R04537, EC 4.2.1.59). Catalysed by 3-hydroxyacyl-[acyl-carrier protein] dehydratase / trans-2-decenoyl-[acyl-carrier protein] isomerase: fabA; 3-hydroxyacyl-[acyl-carrier-protein] dehydratase: fabZ.
12) trans-Oct-2-enoyl-[acp] => Octanoyl-[acp]. Octanoyl-[acp] + NAD+ <=> trans-Oct-2-enoyl-[acp] + NADH + H+ (R04958, EC 1.3.1.9). Catalysed by enoyl-[acyl-carrier protein] reductase / trans-2-enoyl-CoA reductase (NAD+): MP3633_1342.
13) Octanoyl-[acp] + Malonyl-[acyl-carrier protein] => 3-Oxodecanoyl-[acp]. Octanoyl-[acp] + Malonyl-[acyl-carrier protein] <=> 3-Oxodecanoyl-[acp] + CO2 + Acyl-carrier protein (R04960, EC 2.3.1.179, 2.3.1.41). Catalysed by 3-oxoacyl-[acyl-carrier-protein] synthase I: fabF, fabB; 3-oxoacyl-[acyl-carrier-protein] synthase II: MP3633_0041, MP3633_0488, MP3633_1910.
14) 3-Oxodecanoyl-[acp] => (3R)-3-Hydroxydecanoyl-[acyl-carrier protein]. (3R)-3-Hydroxydecanoyl-[acyl-carrier protein] + NADP+ <=> 3-Oxodecanoyl-[acp] + NADPH (R04534, EC 1.1.1.100). Catalysed by 3-oxoacyl-[acyl-carrier protein] reductase: MP3633_0489, fabG.
15) (3R)-3-Hydroxydecanoyl-[acyl-carrier protein] => trans-Dec-2-enoyl-[acp]. (3R)-3-Hydroxydecanoyl-[acyl-carrier protein] <=> trans-Dec-2-enoyl-[acp] + H2O (R04535, EC 4.2.1.59). Catalysed by 3-hydroxyacyl-[acyl-carrier protein] dehydratase / trans-2-decenoyl-[acyl-carrier protein] isomerase: fabA; 3-hydroxyacyl-[acyl-carrier-protein] dehydratase: fabZ.
16) trans-Dec-2-enoyl-[acp] => Decanoyl-[acp]. Decanoyl-[acp] + NAD+ <=> trans-Dec-2-enoyl-[acp] + NADH + H+ (R04961, EC 1.3.1.9). Catalysed by enoyl-[acyl-carrier protein] reductase / trans-2-enoyl-CoA reductase (NAD+): MP3633_1342.
17) Decanoyl-[acp] + Malonyl-[acyl-carrier protein] => 3-Oxododecanoyl-[acp]. Decanoyl-[acp] + Malonyl-[acyl-carrier protein] <=> 3-Oxododecanoyl-[acp] + CO2 + Acyl-carrier protein (R04963, EC 2.3.1.179, 2.3.1.41). Catalysed by 3-oxoacyl-[acyl-carrier-protein] synthase I: fabF, fabB; 3-oxoacyl-[acyl-carrier-protein] synthase II: MP3633_0041, MP3633_0488, MP3633_1910.
18) 3-Oxododecanoyl-[acp] => (3R)-3-Hydroxydodecanoyl-[acyl-carrier protein]. (3R)-3-Hydroxydodecanoyl-[acyl-carrier protein] + NADP+ <=> 3-Oxododecanoyl-[acp] + NADPH + H+ (R04964, EC 1.1.1.100). Catalysed by 3-oxoacyl-[acyl-carrier protein] reductase: MP3633_0489, fabG.
19) (3R)-3-Hydroxydodecanoyl-[acyl-carrier protein] => trans-Dodec-2-enoyl-[acp]. (3R)-3-Hydroxydodecanoyl-[acyl-carrier protein] <=> trans-Dodec-2-enoyl-[acp] + H2O (R04965, EC 4.2.1.59). Catalysed by 3-hydroxyacyl-[acyl-carrier protein] dehydratase / trans-2-decenoyl-[acyl-carrier protein] isomerase: fabA; 3-hydroxyacyl-[acyl-carrier-protein] dehydratase: fabZ.
20) trans-Dodec-2-enoyl-[acp] => Dodecanoyl-[acyl-carrier protein]. Dodecanoyl-[acyl-carrier protein] + NAD+ <=> trans-Dodec-2-enoyl-[acp] + NADH + H+ (R04724, EC 1.3.1.9). Catalysed by enoyl-[acyl-carrier protein] reductase / trans-2-enoyl-CoA reductase (NAD+): MP3633_1342.
21) Dodecanoyl-[acyl-carrier protein] + Malonyl-[acyl-carrier protein] => 3-Oxotetradecanoyl-[acp]. Dodecanoyl-[acyl-carrier protein] + Malonyl-[acyl-carrier protein] <=> 3-Oxotetradecanoyl-[acp] + CO2 + Acyl-carrier protein (R04726, EC 2.3.1.179, 2.3.1.41). Catalysed by 3-oxoacyl-[acyl-carrier-protein] synthase I: fabF, fabB; 3-oxoacyl-[acyl-carrier-protein] synthase II: MP3633_0041, MP3633_0488, MP3633_1910.
22) 3-Oxotetradecanoyl-[acp] => (3R)-3-Hydroxytetradecanoyl-[acyl-carrier protein]. (3R)-3-Hydroxytetradecanoyl-[acyl-carrier protein] + NADP+ <=> 3-Oxotetradecanoyl-[acp] + NADPH + H+ (R04566, EC 1.1.1.100). Catalysed by 3-oxoacyl-[acyl-carrier protein] reductase: MP3633_0489, fabG.
23) (3R)-3-Hydroxytetradecanoyl-[acyl-carrier protein] => trans-Tetradec-2-enoyl-[acp]. (3R)-3-Hydroxytetradecanoyl-[acyl-carrier protein] <=> trans-Tetradec-2-enoyl-[acp] + H2O (R04568, EC 4.2.1.59). Catalysed by 3-hydroxyacyl-[acyl-carrier protein] dehydratase / trans-2-decenoyl-[acyl-carrier protein] isomerase: fabA; 3-hydroxyacyl-[acyl-carrier-protein] dehydratase: fabZ.
24) trans-Tetradec-2-enoyl-[acp] => Tetradecanoyl-[acp]. Tetradecanoyl-[acp] + NAD+ <=> trans-Tetradec-2-enoyl-[acp] + NADH + H+ (R04966, EC 1.3.1.9). Catalysed by enoyl-[acyl-carrier protein] reductase / trans-2-enoyl-CoA reductase (NAD+): MP3633_1342.
25) Tetradecanoyl-[acp] + Malonyl-[acyl-carrier protein] => 3-Oxohexadecanoyl-[acp]. Tetradecanoyl-[acp] + Malonyl-[acyl-carrier protein] <=> 3-Oxohexadecanoyl-[acp] + CO2 + Acyl-carrier protein (R04968, EC 2.3.1.179, 2.3.1.41). Catalysed by 3-oxoacyl-[acyl-carrier-protein] synthase I: fabF, fabB; 3-oxoacyl-[acyl-carrier-protein] synthase II: MP3633_0041, MP3633_0488, MP3633_1910.
26) 3-Oxohexadecanoyl-[acp] => (3R)-3-Hydroxypalmitoyl-[acyl-carrier protein]. (3R)-3-Hydroxypalmitoyl-[acyl-carrier protein] + NADP+ <=> 3-Oxohexadecanoyl-[acp] + NADPH + H+ (R04543, EC 1.1.1.100). Catalysed by 3-oxoacyl-[acyl-carrier protein] reductase: MP3633_0489, fabG.
27) (3R)-3-Hydroxypalmitoyl-[acyl-carrier protein] => trans-Hexadec-2-enoyl-[acp]. (3R)-3-Hydroxypalmitoyl-[acyl-carrier protein] <=> trans-Hexadec-2-enoyl-[acp] + H2O (R04544, EC 4.2.1.59). Catalysed by 3-hydroxyacyl-[acyl-carrier protein] dehydratase / trans-2-decenoyl-[acyl-carrier protein] isomerase: fabA; 3-hydroxyacyl-[acyl-carrier-protein] dehydratase: fabZ.
28) trans-Hexadec-2-enoyl-[acp] => Hexadecanoyl-[acp]. Hexadecanoyl-[acp] + NAD+ <=> trans-Hexadec-2-enoyl-[acp] + NADH + H+ (R04969, EC 1.3.1.9). Catalysed by enoyl-[acyl-carrier protein] reductase / trans-2-enoyl-CoA reductase (NAD+): MP3633_1342.

Fatty acid biosynthesis, initiation (module M00082, complete in this genome)
1) Acetyl-CoA => Malonyl-CoA. ATP + Acetyl-CoA + HCO3- <=> ADP + Orthophosphate + Malonyl-CoA (R00742, EC 6.4.1.2). Catalysed by acetyl-CoA carboxylase, biotin carboxylase subunit: MP3633_1247, MP3633_3133; acetyl-CoA carboxylase carboxyl transferase subunit alpha: accA (MP3633_2756); acetyl-CoA carboxylase carboxyl transferase subunit beta: MP3633_1831; acetyl-CoA carboxylase biotin carboxyl carrier protein: MP3633_1248, MP3633_3134.
2) Malonyl-CoA => Malonyl-[acyl-carrier protein]. Malonyl-CoA + Acyl-carrier protein <=> CoA + Malonyl-[acyl-carrier protein] (R01626, EC 2.3.1.39). Catalysed by [acyl-carrier-protein] S-malonyltransferase: MP3633_1907.
3) From the substrate of step 1: Acetyl-CoA => Acetyl-[acyl-carrier protein]. Reaction R01624. No gene is listed for this step.
4) Acetyl-[acyl-carrier protein] + Malonyl-[acyl-carrier protein] => Acetoacetyl-[acp]. Reaction R04355 (fabF, fabB, MP3633_0041, MP3633_0488, MP3633_1910), as in step 1 of module M00083.
Alternative to steps 3-4: Acetyl-CoA + Malonyl-[acyl-carrier protein] => Acetoacetyl-[acp]. Acetyl-CoA + Malonyl-[acyl-carrier protein] <=> Acetoacetyl-[acp] + CoA + CO2 (R10707, EC 2.3.1.180). Catalysed by acetoacetyl-[acyl-carrier protein] synthase: MP3633_0817.

beta-Oxidation (module M00087, partly present)
1) Palmitoyl-CoA => trans-Hexadec-2-enoyl-CoA. Reaction R01279. No gene is listed for this step.
2) trans-Hexadec-2-enoyl-CoA <=> (S)-3-Hydroxyhexadecanoyl-CoA. (S)-3-Hydroxyhexadecanoyl-CoA <=> trans-Hexadec-2-enoyl-CoA + H2O (R04738, EC 4.2.1.17). Catalysed by enoyl-CoA hydratase: paaF (MP3633_1155); 3-hydroxyacyl-CoA dehydrogenase / enoyl-CoA hydratase / 3-hydroxybutyryl-CoA epimerase / enoyl-CoA isomerase: MP3633_2468.
3) (S)-3-Hydroxyhexadecanoyl-CoA <=> 3-Oxopalmitoyl-CoA. (S)-3-Hydroxyhexadecanoyl-CoA + NAD+ <=> 3-Oxopalmitoyl-CoA + NADH + H+ (R04737, EC 1.1.1.35). Catalysed by 3-hydroxyacyl-CoA dehydrogenase / enoyl-CoA hydratase / 3-hydroxybutyryl-CoA epimerase / enoyl-CoA isomerase: MP3633_2468.
4) 3-Oxopalmitoyl-CoA <=> Tetradecanoyl-CoA + Acetyl-CoA. Tetradecanoyl-CoA + Acetyl-CoA <=> CoA + 3-Oxopalmitoyl-CoA (R03991, EC 2.3.1.16). Catalysed by acetyl-CoA acyltransferase: MP3633_1205, fadA (MP3633_2467).
5) Tetradecanoyl-CoA => trans-Tetradec-2-enoyl-CoA. Reaction R03990. No gene is listed for this step.
6) trans-Tetradec-2-enoyl-CoA <=> (S)-3-Hydroxytetradecanoyl-CoA. (S)-3-Hydroxytetradecanoyl-CoA <=> trans-Tetradec-2-enoyl-CoA + H2O (R04740, EC 4.2.1.17). Catalysed by enoyl-CoA hydratase: paaF; 3-hydroxyacyl-CoA dehydrogenase / enoyl-CoA hydratase / 3-hydroxybutyryl-CoA epimerase / enoyl-CoA isomerase: MP3633_2468.
7) (S)-3-Hydroxytetradecanoyl-CoA <=> 3-Oxotetradecanoyl-CoA. (S)-3-Hydroxytetradecanoyl-CoA + NAD+ <=> 3-Oxotetradecanoyl-CoA + NADH (R04739, EC 1.1.1.35). Catalysed by 3-hydroxyacyl-CoA dehydrogenase / enoyl-CoA hydratase / 3-hydroxybutyryl-CoA epimerase / enoyl-CoA isomerase: MP3633_2468.
8) 3-Oxotetradecanoyl-CoA <=> Lauroyl-CoA + Acetyl-CoA. Lauroyl-CoA + Acetyl-CoA <=> CoA + 3-Oxotetradecanoyl-CoA (R03858, EC 2.3.1.16). Catalysed by acetyl-CoA acyltransferase: MP3633_1205, fadA.
9) Lauroyl-CoA => 2-trans-Dodecenoyl-CoA. Reaction R03857. No gene is listed for this step.
10) 2-trans-Dodecenoyl-CoA <=> (S)-3-Hydroxydodecanoyl-CoA. (S)-3-Hydroxydodecanoyl-CoA <=> 2-trans-Dodecenoyl-CoA + H2O (R04170, EC 4.2.1.17). Catalysed by enoyl-CoA hydratase: paaF; 3-hydroxyacyl-CoA dehydrogenase / enoyl-CoA hydratase / 3-hydroxybutyryl-CoA epimerase / enoyl-CoA isomerase: MP3633_2468.
11) (S)-3-Hydroxydodecanoyl-CoA <=> 3-Oxododecanoyl-CoA. (S)-3-Hydroxydodecanoyl-CoA + NAD+ <=> 3-Oxododecanoyl-CoA + NADH + H+ (R04741, EC 1.1.1.35). Catalysed by 3-hydroxyacyl-CoA dehydrogenase / enoyl-CoA hydratase / 3-hydroxybutyryl-CoA epimerase / enoyl-CoA isomerase: MP3633_2468.
12) 3-Oxododecanoyl-CoA <=> Decanoyl-CoA + Acetyl-CoA. Decanoyl-CoA + Acetyl-CoA <=> CoA + 3-Oxododecanoyl-CoA (R04742, EC 2.3.1.16). Catalysed by acetyl-CoA acyltransferase: MP3633_1205, fadA.
13) Decanoyl-CoA => trans-Dec-2-enoyl-CoA. Reaction R04754. No gene is listed for this step.
14) trans-Dec-2-enoyl-CoA <=> (S)-Hydroxydecanoyl-CoA. (S)-Hydroxydecanoyl-CoA <=> trans-Dec-2-enoyl-CoA + H2O (R04744, EC 4.2.1.17). Catalysed by enoyl-CoA hydratase: paaF; 3-hydroxyacyl-CoA dehydrogenase / enoyl-CoA hydratase / 3-hydroxybutyryl-CoA epimerase / enoyl-CoA isomerase: MP3633_2468.
15) (S)-Hydroxydecanoyl-CoA <=> 3-Oxodecanoyl-CoA. Reaction R04743. No gene is listed for this step.
16) 3-Oxodecanoyl-CoA <=> Octanoyl-CoA + Acetyl-CoA. Octanoyl-CoA + Acetyl-CoA <=> CoA + 3-Oxodecanoyl-CoA (R03778, EC 2.3.1.16). Catalysed by acetyl-CoA acyltransferase: MP3633_1205, fadA.
17) Octanoyl-CoA => trans-Oct-2-enoyl-CoA. Reaction R03777. No gene is listed for this step.
18) trans-Oct-2-enoyl-CoA <=> (S)-3-Hydroxyoctanoyl-CoA. (S)-3-Hydroxyoctanoyl-CoA <=> trans-Oct-2-enoyl-CoA + H2O (R04746, EC 4.2.1.17). Catalysed by enoyl-CoA hydratase: paaF; 3-hydroxyacyl-CoA dehydrogenase / enoyl-CoA hydratase / 3-hydroxybutyryl-CoA epimerase / enoyl-CoA isomerase: MP3633_2468.
19) (S)-3-Hydroxyoctanoyl-CoA <=> 3-Oxooctanoyl-CoA. (S)-3-Hydroxyoctanoyl-CoA + NAD+ <=> 3-Oxooctanoyl-CoA + NADH + H+ (R04745, EC 1.1.1.35). Catalysed by 3-hydroxyacyl-CoA dehydrogenase / enoyl-CoA hydratase / 3-hydroxybutyryl-CoA epimerase / enoyl-CoA isomerase: MP3633_2468.
20) 3-Oxooctanoyl-CoA <=> Hexanoyl-CoA + Acetyl-CoA. Hexanoyl-CoA + Acetyl-CoA <=> CoA + 3-Oxooctanoyl-CoA (R04747, EC 2.3.1.16). Catalysed by acetyl-CoA acyltransferase: MP3633_1205, fadA.
21) Hexanoyl-CoA => trans-Hex-2-enoyl-CoA. Reaction R04751. No gene is listed for this step.
22) trans-Hex-2-enoyl-CoA <=> (S)-Hydroxyhexanoyl-CoA. (S)-Hydroxyhexanoyl-CoA <=> trans-Hex-2-enoyl-CoA + H2O (R04749, EC 4.2.1.17). Catalysed by enoyl-CoA hydratase: paaF; 3-hydroxyacyl-CoA dehydrogenase / enoyl-CoA hydratase / 3-hydroxybutyryl-CoA epimerase / enoyl-CoA isomerase: MP3633_2468.
23) (S)-Hydroxyhexanoyl-CoA <=> 3-Oxohexanoyl-CoA. (S)-Hydroxyhexanoyl-CoA + NAD+ <=> 3-Oxohexanoyl-CoA + NADH + H+ (R04748, EC 1.1.1.35). Catalysed by 3-hydroxyacyl-CoA dehydrogenase / enoyl-CoA hydratase / 3-hydroxybutyryl-CoA epimerase / enoyl-CoA isomerase: MP3633_2468.
24) 3-Oxohexanoyl-CoA <=> Butanoyl-CoA + Acetyl-CoA. Acetyl-CoA + Butanoyl-CoA <=> CoA + 3-Oxohexanoyl-CoA (R01177, EC 2.3.1.16, 2.3.1.9). Catalysed by acetyl-CoA C-acetyltransferase: MP3633_1180; acetyl-CoA acyltransferase: MP3633_1205, fadA.
25) Butanoyl-CoA <=> Crotonoyl-CoA. Reaction R01175. No gene is listed for this step.
26) Crotonoyl-CoA <=> (S)-3-Hydroxybutanoyl-CoA. (S)-3-Hydroxybutanoyl-CoA <=> Crotonoyl-CoA + H2O (R03026, EC 4.2.1.17). Catalysed by enoyl-CoA hydratase: paaF; 3-hydroxyacyl-CoA dehydrogenase / enoyl-CoA hydratase / 3-hydroxybutyryl-CoA epimerase / enoyl-CoA isomerase: MP3633_2468.
27) (S)-3-Hydroxybutanoyl-CoA <=> Acetoacetyl-CoA. (S)-3-Hydroxybutanoyl-CoA + NAD+ <=> Acetoacetyl-CoA + NADH + H+ (R01975, EC 1.1.1.35). Catalysed by 3-hydroxyacyl-CoA dehydrogenase / enoyl-CoA hydratase / 3-hydroxybutyryl-CoA epimerase / enoyl-CoA isomerase: MP3633_2468.
28) Acetoacetyl-CoA <=> Acetyl-CoA. 2 Acetyl-CoA <=> CoA + Acetoacetyl-CoA (R00238, EC 2.3.1.16, 2.3.1.9). Catalysed by acetyl-CoA C-acetyltransferase: MP3633_1180; acetyl-CoA acyltransferase: MP3633_1205, fadA.

Further reactions
Hexadecanoic acid => Palmitoyl-CoA. ATP + Hexadecanoic acid + CoA <=> AMP + Palmitoyl-CoA + Diphosphate (R01280, EC 6.2.1.3). Catalysed by long-chain-fatty-acid---CoA ligase: MP3633_2473.
Hexadecanoyl-[acp] => 3-Oxostearoyl-[acp]. Hexadecanoyl-[acp] + Malonyl-[acyl-carrier protein] <=> 3-Oxostearoyl-[acp] + Acyl-carrier protein + CO2 (R07762, EC 2.3.1.179, 2.3.1.41). Catalysed by 3-oxoacyl-[acyl-carrier-protein] synthase I: fabF, fabB; 3-oxoacyl-[acyl-carrier-protein] synthase II: MP3633_0041, MP3633_0488, MP3633_1910.
3-Oxostearoyl-[acp] => (3R)-3-Hydroxyoctadecanoyl-[acyl-carrier protein]. 3-Oxostearoyl-[acp] + NADPH + H+ <=> (3R)-3-Hydroxyoctadecanoyl-[acyl-carrier protein] + NADP+ (R07763, EC 1.1.1.100). Catalysed by 3-oxoacyl-[acyl-carrier protein] reductase: MP3633_0489, fabG.
(3R)-3-Hydroxyoctadecanoyl-[acyl-carrier protein] => (2E)-Octadecenoyl-[acp]. (3R)-3-Hydroxyoctadecanoyl-[acyl-carrier protein] <=> (2E)-Octadecenoyl-[acp] + H2O (R07764, EC 2.3.1.-, 4.2.1.-). Catalysed by 3-hydroxyacyl-[acyl-carrier-protein] dehydratase: fabZ.

Modules complete in this genome
beta-Oxidation, acyl-CoA synthesis (M00086)
Fatty acid biosynthesis, initiation (M00082)
Fatty acid biosynthesis, elongation (M00083)

Related pathways
Citrate cycle (TCA cycle)
